AGORA2 Streptococcus oralis SK313: Arginine and proline metabolism
Organism: Streptococcus oralis SK313
10 reactions and 9 genes.

1. 5-deoxyadenosine nuclosidase (5DOAN)
   5-Deoxyadenosine + H2O -> 5-deoxyribose + Adenine  (cytosol)

2. arginine decarboxylase (ARGDC), EC 4.1.1.19
   L-arginine + H+ -> agmatinium(2+) + CO2  (cytosol)
   Genes: Streptococcus_oralis_SK313__.RAST.CDS.799
   MetaNetX MNXR778

3. Agmantine deiminase (AGMD), EC 3.5.3.12
   agmatinium(2+) + H2O -> N-Carbamoylputrescine + Ammonium  (cytosol)
   Genes: Streptococcus_oralis_SK313__.RAST.CDS.795
   MetaNetX MNXR81576

4. L-Erythro-4-Hydroxyglutamate:2-Oxoglutarate Aminotransferase (EHGLAT), EC 2.6.1.1
   2-Oxoglutarate + erythro-4-hydroxy-L-glutamate(1-) -> 4-hydroxy-2-oxoglutarate(2-) + L-glutamate  (cytosol)
   Genes: Streptococcus_oralis_SK313__.RAST.CDS.387
   MetaNetX MNXR33771

5. 2-dehydro-3-deoxy-phosphogluconate aldolase (DDPGA), EC 4.1.2.14
   4-hydroxy-2-oxoglutarate(2-) <-> glyoxylate + Pyruvate  (cytosol)
   Genes: Streptococcus_oralis_SK313__.RAST.CDS.1917 and Streptococcus_oralis_SK313__.RAST.CDS.1917
   MetaNetX MNXR1487

6. glutamate 5-kinase (GLU5K), EC 2.7.2.11
   ATP + L-glutamate -> ADP + L-Glutamate 5-phosphate  (cytosol)
   Genes: Streptococcus_oralis_SK313__.RAST.CDS.1036 or Streptococcus_oralis_SK313__.RAST.CDS.1035
   MetaNetX MNXR32778

7. Glutamate-5-semialdehyde dehydrogenase, reversible (G5SDr), EC 1.2.1.41
   L-Glutamate 5-phosphate + H+ + NADPH <-> L-Glutamate 5-semialdehyde + NADP+ + phosphate  (cytosol)
   Genes: Streptococcus_oralis_SK313__.RAST.CDS.1034
   MetaNetX MNXR2454

8. methylthioadenosine nucleosidase (MTAN), EC 3.2.2.16
   5-Methylthioadenosine + H2O -> 5-Methylthio-D-ribose + Adenine  (cytosol)
   Genes: Streptococcus_oralis_SK313__.RAST.CDS.898 and Streptococcus_oralis_SK313__.RAST.CDS.898
   MetaNetX MNXR3638

9. L-ProlineNADP+ 5-oxidoreductase (P5CRyr), EC 1.5.1.2
   NADP+ + L-proline <-> 1-Pyrroline-5-carboxylate + 2 H+ + NADPH  (cytosol)
   Genes: Streptococcus_oralis_SK313__.RAST.CDS.1033
   MetaNetX MNXR7299

10. L-ProlineNAD+ 5-Oxidoreductase (PRO1x), EC 1.5.1.2, 1.5.99.8
   NAD+ + L-proline -> 1-Pyrroline-5-carboxylate + 2 H+ + NADH  (cytosol)
   Genes: Streptococcus_oralis_SK313__.RAST.CDS.1033
   Rhea 14108; KEGG R01248; MetaNetX MNXR102303

Genes: Streptococcus_oralis_SK313__.RAST.CDS.795, Streptococcus_oralis_SK313__.RAST.CDS.799, Streptococcus_oralis_SK313__.RAST.CDS.1917, Streptococcus_oralis_SK313__.RAST.CDS.387, Streptococcus_oralis_SK313__.RAST.CDS.1034, Streptococcus_oralis_SK313__.RAST.CDS.1036, Streptococcus_oralis_SK313__.RAST.CDS.1035, Streptococcus_oralis_SK313__.RAST.CDS.898, Streptococcus_oralis_SK313__.RAST.CDS.1033